Phenylalanine metabolism in Enterococcus faecalis TX0312
Subsystem of AGORA2 Enterococcus faecalis TX0312, a genome-scale metabolic model of Enterococcus faecalis TX0312, version 2.01. It holds 13 reactions and 18 genes.

1. 3-deoxy-D-arabino-heptulosonate 7-phosphate synthetase (DDPA), EC 4.1.2.15
   D-Erythrose 4-phosphate + H2O + Phosphoenolpyruvate -> 2-Dehydro-3-deoxy-D-arabino-heptonate 7-phosphate + phosphate  (cytosol)
   Genes: unknown genes and HMPREF9508_RS13795
   MetaNetX MNXR1486

2. 3-dehydroquinate synthase (DHQS), EC 4.2.3.4
   2-Dehydro-3-deoxy-D-arabino-heptonate 7-phosphate -> 3-Dehydroquinate + phosphate  (cytosol)
   Genes: HMPREF9508_RS13800 or WP_002357583.1
   MetaNetX MNXR1594

3. 3-dehydroquinate dehydratase, irreversible (DHQTi), EC 4.2.1.10
   3-Dehydroquinate -> 3-Dehydroshikimate + H2O  (cytosol)
   Genes: HMPREF9508_RS14615
   MetaNetX MNXR55233

4. shikimate dehydrogenase (SHK3Dr), EC 1.1.1.25
   3-Dehydroshikimate + H+ + NADPH <-> NADP+ + Shikimate  (cytosol)
   Genes: HMPREF9508_RS13790 or WP_002357585.1
   MetaNetX MNXR55917

5. shikimate kinase (SHKK), EC 2.7.1.71
   ATP + Shikimate -> ADP + H+ + Shikimate 5-phosphate  (cytosol)
   Genes: 749505.3.2087_1.peg
   MetaNetX MNXR4842

6. 3-phosphoshikimate 1-carboxyvinyltransferase (PSCVT), EC 2.5.1.19
   Phosphoenolpyruvate + Shikimate 5-phosphate <-> 5-O-(1-Carboxyvinyl)-3-phosphoshikimate + phosphate  (cytosol)
   Genes: 749505.3.2086.peg
   MetaNetX MNXR4464

7. chorismate synthase (CHORS), EC 4.2.3.5
   5-O-(1-Carboxyvinyl)-3-phosphoshikimate -> chorismate + phosphate  (cytosol)
   Genes: 749505.3.2083.peg
   MetaNetX MNXR1160

8. chorismate mutase (CHORM), EC 5.4.99.5
   chorismate -> Prephenate  (cytosol)
   Genes: 749505.3.119_10.peg or 749505.3.1473_10.peg or 749505.3.2088_10_13.peg or 749505.3.71_10.peg
   MetaNetX MNXR1159

9. L-arogenate:2-oxoglutarate aminotransferase (LARGNAT), EC 2.6.1.57
   L-Arogenate + Oxaloacetate <-> L-aspartate + Prephenate  (cytosol)
   Genes: 749505.3.1079_21.peg or 749505.3.1571_21.peg or 749505.3.2220_18.peg or 749505.3.2437_21.peg
   MetaNetX MNXR8691

10. prephenate dehydratase (PPNDH), EC 4.2.1.51
   H+ + Prephenate -> CO2 + H2O + keto-phenylpyruvate  (cytosol)
   Genes: 749505.3.2088_10_13.peg
   MetaNetX MNXR4404

11. Phenylalanine Transaminase (PHETA1), EC 2.6.1.1, 2.6.1.42, 2.6.1.5, 2.6.1.57, 2.6.1.58, 2.6.1.9
   2-Oxoglutarate + L-phenylalanine <-> L-glutamate + keto-phenylpyruvate  (cytosol)
   Genes: 749505.3.1079_21.peg or 749505.3.1571_21.peg or 749505.3.2220_18.peg or 749505.3.2437_21.peg
   Rhea 25155; KEGG R00694; MetaNetX MNXR102631

12. Phenylpyruvate decarboxylase (PHPDC)
   H+ + keto-phenylpyruvate -> CO2 + phenylacetaldehyde  (cytosol)
   Genes: WP_002355939.1

13. phenylacrylic acid decarboxylase (PADCL)
   trans-4-coumarate + H+ <-> 4-Vinylphenol + CO2  (cytosol)
   Genes: WP_002355939.1